Organism: Saccharomyces cerevisiae
Category: Metabolite Pathway / Metabolic

## Reactions
1. Hydrogen Ion + Glycerone phosphate + NADPH => NADP + Glycerol 3-phosphate
2. (2E)-Hexadecenoyl-CoA + Glycerol 3-phosphate => Coenzyme A + 1-palmitoylglycerol 3-phosphate; catalysed by Glycerol-3-phosphate O-acyltransferase (GPT2, SCT1)
3. Palmityl-CoA + 1-palmitoylglycerol 3-phosphate => Coenzyme A + PA(14:0/14:1(9Z)); catalysed by oleoyl-CoA: lysophosphatidate acyltransferase (LOA1, ALE1, TGL4, SLC1, TGL5)
4. Transport: PA(14:0/14:1(9Z)) [Mitochondrial Outer Membrane] => PA(14:0/14:1(9Z)) [Inner Membrane]; transporter: Ups1/Mdm35p heterodimer (UPS1, MDM35)
5. Transport: PA(14:0/14:1(9Z)) [Endoplasmic Reticulum] => PA(14:0/14:1(9Z)) [Mitochondrial Outer Membrane]; transporter: ERMES COMPLEX (MMM1, MDM12, MDM10, MDM34)
6. PA(14:0/14:1(9Z)) + Cytidine triphosphate + Hydrogen Ion => CDP-DG(14:0/14:1(9Z)) + Pyrophosphate; catalysed by Phosphatidate cytidylyltransferase (CDS1, TAM41); EC 2.7.7.41
7. CDP-DG(14:0/14:1(9Z)) + Glycerol 3-phosphate => Cytidine monophosphate + PGP(16:0/16:0) + Hydrogen Ion; catalysed by CDP-diacylglycerol--glycerol-3-phosphate 3-phosphatidyltransferase (PGS1); EC 2.7.8.5
8. Water + PGP(16:0/16:0) => PG(16:0/16:0) + Phosphate; catalysed by Phosphatidylglycerophosphatase GEP4, mitochondrial (GEP4); EC 3.1.3.27
9. PG(16:0/16:0) + CDP-DG(14:1(9Z)/24:0) => Cytidine monophosphate + Hydrogen Ion + CL(14:0/14:1(9Z)/14:1(9Z)/24:0); catalysed by Cardiolipin synthase (CMP-forming) (CRD1); EC 2.7.8.41
10. CL(14:0/14:1(9Z)/14:1(9Z)/24:0) => CL(14:0/14:1(9Z)/14:1(9Z)/24:0) (the change is not specified)
11. CL(14:0/14:1(9Z)/14:1(9Z)/24:0) => 1-MLCL(0:0/14:0/14:1(9Z)/14:1(9Z)); catalysed by lipase Cldp1 (CENPK1137D_3078)
12. 1-MLCL(0:0/14:0/14:1(9Z)/14:1(9Z)) => 2-MLCL(14:0/14:1(9Z)/14:1(9Z)/0:0)
13. 2-MLCL(14:0/14:1(9Z)/14:1(9Z)/0:0) => 2-MLCL(14:0/14:1(9Z)/14:1(9Z)/0:0) (the change is not specified)
14. 2-MLCL(14:0/14:1(9Z)/14:1(9Z)/0:0) => CL(14:0/14:1(9Z)/14:1(9Z)/24:0); catalysed by transacylase Taz1p (CENPK1137D_1833)

## Proteins
Glycerol-3-phosphate O-acyltransferase 2 (GPT2, P36148); Glycerol-3-phosphate O-acyltransferase 1 (SCT1, P32784); acyl-CoA:lyso-phospholipid acyltransferase (ALE1, Q08548); Probable 1-acyl-sn-glycerol-3-phosphate acyltransferase (SLC1, P33333); Lipase 4 (TGL4, P36165); Lysophosphatidic acid:oleoyl-CoA acyltransferase 1 (LOA1, Q06508); Lipase 5 (TGL5, Q12043); CDP-diacylglycerol--glycerol-3-phosphate 3-phosphatidyltransferase (PGS1, P25578); Phosphatidate cytidylyltransferase, mitochondrial (TAM41, P53230); Phosphatidylglycerophosphatase GEP4, mitochondrial (GEP4, P38812); Protein UPS1, mitochondrial (UPS1, Q05776); Mitochondrial distribution and morphology protein 34 (MDM34, P53083); Phosphatidate cytidylyltransferase (CDS1, P38221); Mitochondrial distribution and morphology protein 35 (MDM35, O60200); Maintenance of mitochondrial morphology protein 1 (MMM1, P41800); Mitochondrial distribution and morphology protein 10 (MDM10, P18409); Mitochondrial distribution and morphology protein 12 (MDM12, Q92328); Cardiolipin synthase (CMP-forming) (CRD1, Q07560); lipase Cldp1 (CENPK1137D_3078, N1P9W4); transacylase Taz1p (CENPK1137D_1833, N1NWI7)

## Metabolites
(2E)-Hexadecenoyl-CoA; 1-MLCL(0:0/14:0/14:1(9Z)/14:1(9Z)); 1-palmitoylglycerol 3-phosphate; 2-MLCL(14:0/14:1(9Z)/14:1(9Z)/0:0); CDP-DG(14:0/14:1(9Z)); CDP-DG(14:1(9Z)/24:0); CL(14:0/14:1(9Z)/14:1(9Z)/24:0); Coenzyme A; Cytidine monophosphate; Cytidine triphosphate; Glycerol 3-phosphate; Glycerone phosphate; Hydrogen Ion; NADP; NADPH; PA(14:0/14:1(9Z)); PG(16:0/16:0); PGP(16:0/16:0); Palmityl-CoA; Phosphate; Pyrophosphate; Water

## Summary
The biosynthesis of cardiolipin (CL) begins in the endoplasmic reticulum. Glycerone phosphate interacts with an NADPH resulting in the release of NADP and glycerol 3-phosphate. Glycerol 3-phosphate reacts with glycerol-3-phosphate O-acyltransferase resulting in the release of 1-acyl-sn-glycerol 3-phosphate (lysophosphatidic acid or LysoPA). The resulting compound reacts with an acyl-CoA via lysophosphatidate acyltransferase, resulting in the release of a phosphatidic acid (PA or 1,2-diacyl-sn-glycerol 3-phosphate). Phosphatidic acid is transported to the mitochondrial outer membrane. Once in, it gets transported into the mitochondrial inner membrane. The phosphatidic acid reacts with cytidine triphosphate through a phosphatidate cytidyltransferase resulting in the release of a CDP-diacylglycerol (CDP-DG). The resulting compound reacts with a glycerol 3-phosphate through a CDP-diacylglycerol-glycerol-3-phosphate 3-phosphatidyltransferase resulting in the release of cytidine monophosphate and phosphatidylglycerophosphate (PGP). PGP reacts with phosphatidylglycerophosphatase GEP4 resulting in the release of phosphatidylglycerol (PG). PG reacts with a CDP-DG through a cardiolipin synthase resulting in the release of CL and cytidine monophosphate. Cardiolipin remodelling begins with the removal of an acyl chain to form 1-monolysocardiolipin (1-MLCL) via the lipase Cld1p. This is followed by the enzyme Taz1p transferring an acyl chain from a phospholipid (e.g. phosphatidylcholine) to reform cardiolipin.

## References
PMID 8196651, PMID 7961476, PMID 15210723, PMID 7476212, PMID 8789261, PMID 9169874, PMID 11544256, PMID 8196765, PMID 24374639, PMID 7608137, PMID 1332308, PMID 8972579, PMID 8203164

Pathway: Cardiolipin Biosynthesis CL(14:0/14:1(9Z)/14:1(9Z)/24:0) (SMP0007641, PW008499)